One subsystem of bin_027 (David-Lee86/min-com-choc), a genome-scale metabolic model of an organism or community that the file does not name: 3 reactions and 3 genes.

1. ABC-type xenobiotic transporter
   ATP [cytosol] + glucosyl-oleandomycin [cytosol] + H2O [cytosol] => ADP [cytosol] + glucosyl-oleandomycin [extracellular] + phosphate [cytosol] + H+ [cytosol]
   Genes: (bin_027_contig26_14598_15134_+) or (bin_027_contig26_13345_14538_+) or (bin_027_contig19_2477_4225_+)

2. oleandomycin glucosyltranferase
   UDP-α-D-glucose + oleandomycin => glucosyl-oleandomycin + UDP + H+  (cytosol)

3. glucosyl-oleandomycin glucohydrolase
   glucosyl-oleandomycin + H2O => oleandomycin + D-glucopyranose  (cytosol)

Genes: bin_027_contig26_14598_15134_+, bin_027_contig26_13345_14538_+, bin_027_contig19_2477_4225_+

Subsystem: oleandomycin activation/inactivation